pairedModel_6B07_Kbase.sbml_C1R06_Kbase (ashi198/FBA_analysis): Transport (part 1 of 2)
Organism: an organism or community that the file does not name
229 reactions.
The model file names no subsystems; reactions are grouped by the subsystem or pathway that their identifiers have in BiGG, VMH, KEGG or MetaCyc, so a group may be only a fragment of its pathway.

1. TRANS RXNBWI 115401cemaizeexpOH (6B07_Kbase.sbml_R_rxn05319_c0)
   H2O [extracellular space] ⇌ H2O [cytosol_0]
   Note: PROTEIN_ASSOCIATION:6B07.fsa_assembly.RAST.CDS.3408

2. RXN0 1683cemaizeexpGLYCEROL (6B07_Kbase.sbml_R_rxn05581_c0)
   Glycerol [cytosol_0] ⇌ Glycerol [extracellular space]
   Note: PROTEIN_ASSOCIATION:(6B07.fsa_assembly.RAST.CDS.1817 or 6B07.fsa_assembly.RAST.CDS.2282)

3. phosphate transporting ATPase (6B07_Kbase.sbml_R_rxn05145_c0)
   ATP [cytosol_0] + H2O [cytosol_0] + Phosphate [extracellular space] → H plus [cytosol_0] + ADP [cytosol_0] + 2 Phosphate [cytosol_0]
   Note: PROTEIN_ASSOCIATION:6B07.fsa_assembly.RAST.CDS.3391

4. nitrite transport in via proton symport reversible (6B07_Kbase.sbml_R_rxn05625_c0)
   H plus [extracellular space] + Nitrite [extracellular space] ⇌ H plus [cytosol_0] + Nitrite [cytosol_0]
   Note: PROTEIN_ASSOCIATION:6B07.fsa_assembly.RAST.CDS.3044

5. hydrogenase ubiquinone 8 2 protons periplasm (6B07_Kbase.sbml_R_rxn08734_c0)
   2 H plus [cytosol_0] + H2 [cytosol_0] + Ubiquinone 8 [cytosol_0] → 2 H plus [extracellular space] + Ubiquinol 8 [cytosol_0]
   Note: PROTEIN_ASSOCIATION:6B07.fsa_assembly.RAST.CDS.1474

6. Transport of dicarboxylates extracellular (6B07_Kbase.sbml_R_rxn05561_c0)
   H plus [extracellular space] + Fumarate [extracellular space] → H plus [cytosol_0] + Fumarate [cytosol_0]
   Note: PROTEIN_ASSOCIATION:(6B07.fsa_assembly.RAST.CDS.2028 or 6B07.fsa_assembly.RAST.CDS.1571)

7. F1 ATPase (6B07_Kbase.sbml_R_rxn08173_c0)
   4 H plus [extracellular space] + ADP [cytosol_0] + Phosphate [cytosol_0] ⇌ 3 H plus [cytosol_0] + ATP [cytosol_0] + H2O [cytosol_0]
   Note: PROTEIN_ASSOCIATION:((6B07.fsa_assembly.RAST.CDS.2904 and 6B07.fsa_assembly.RAST.CDS.2905 and 6B07.fsa_assembly.RAST.CDS.2907 and 6B07.fsa_assembly.RAST.CDS.2912 and 6B07.fsa_assembly.RAST.CDS.3272 and 6B07.fsa_assembly.RAST.CDS.3271) or 6B07.fsa_assembly.RAST.CDS.2908 or 6B07.fsa_assembly.RAST.CDS.2909 or 6B07.fsa_assembly.RAST.CDS.2910)

8. TRANS RXNBWI 115525cemaizeexpNA plus (6B07_Kbase.sbml_R_rxn05209_c0)
   H plus [cytosol_0] + Na plus [extracellular space] ⇌ H plus [extracellular space] + Na plus [cytosol_0]
   Note: PROTEIN_ASSOCIATION:(6B07.fsa_assembly.RAST.CDS.3001 or 6B07.fsa_assembly.RAST.CDS.1392 or (6B07.fsa_assembly.RAST.CDS.520 and 6B07.fsa_assembly.RAST.CDS.1392) or 6B07.fsa_assembly.RAST.CDS.1198 or 6B07.fsa_assembly.RAST.CDS.2390 or 6B07.fsa_assembly.RAST.CDS.4)

9. nitrate transport in via proton symport (6B07_Kbase.sbml_R_rxn05627_c0)
   H plus [extracellular space] + Nitrate [extracellular space] → H plus [cytosol_0] + Nitrate [cytosol_0]
   Note: PROTEIN_ASSOCIATION:6B07.fsa_assembly.RAST.CDS.3044

10. Nitrate reductase Menaquinol 8 periplasm (6B07_Kbase.sbml_R_rxn09003_c0)
   2 H plus [cytosol_0] + Menaquinol 8 [cytosol_0] + Nitrate [cytosol_0] → 2 H plus [extracellular space] + Nitrite [cytosol_0] + H2O [cytosol_0] + Menaquinone 8 [cytosol_0]
   Note: PROTEIN_ASSOCIATION:((6B07.fsa_assembly.RAST.CDS.3041 or 6B07.fsa_assembly.RAST.CDS.3042) or 6B07.fsa_assembly.RAST.CDS.3052)

11. Nitrate reductase cytochrome c type 2 protons translocated (6B07_Kbase.sbml_R_rxn14427_c0)
   3 H plus [extracellular space] + Nitrate [cytosol_0] + Cytochrome C red [cytosol_0] → Nitrite [cytosol_0] + H2O [cytosol_0] + Cytochrome C ox [cytosol_0]
   Note: PROTEIN_ASSOCIATION:(6B07.fsa_assembly.RAST.CDS.3052 or (6B07.fsa_assembly.RAST.CDS.3041 or 6B07.fsa_assembly.RAST.CDS.3042))

12. TRANS RXN 203ce (6B07_Kbase.sbml_R_rxn05318_c0)
   H plus [extracellular space] + Adenosine [extracellular space] ⇌ H plus [cytosol_0] + Adenosine [cytosol_0]
   Note: PROTEIN_ASSOCIATION:6B07.fsa_assembly.RAST.CDS.40

13. Nitrate reductase Ubiquinol 8 periplasm (6B07_Kbase.sbml_R_rxn09001_c0)
   2 H plus [cytosol_0] + Ubiquinol 8 [cytosol_0] + Nitrate [cytosol_0] → 2 H plus [extracellular space] + Nitrite [cytosol_0] + H2O [cytosol_0] + Ubiquinone 8 [cytosol_0]
   Note: PROTEIN_ASSOCIATION:6B07.fsa_assembly.RAST.CDS.3052

14. Transport of succinate extracellular (6B07_Kbase.sbml_R_rxn05654_c0)
   H plus [extracellular space] + Succinate [extracellular space] ⇌ H plus [cytosol_0] + Succinate [cytosol_0]
   Note: PROTEIN_ASSOCIATION:(6B07.fsa_assembly.RAST.CDS.1571 or 6B07.fsa_assembly.RAST.CDS.2028)

15. L lactate reversible transport via proton symport (6B07_Kbase.sbml_R_rxn05602_c0)
   H plus [cytosol_0] + L Lactate [cytosol_0] → H plus [extracellular space] + L Lactate [extracellular space]
   Note: PROTEIN_ASSOCIATION:Unknown

16. TRANS RXN 108Fcp (6B07_Kbase.sbml_R_rxn08376_c0)
   H plus [extracellular space] + Deoxyuridine [extracellular space] ⇌ H plus [cytosol_0] + Deoxyuridine [cytosol_0]
   Note: PROTEIN_ASSOCIATION:6B07.fsa_assembly.RAST.CDS.40

17. phosphate ABC transporter permease protein (6B07_Kbase.sbml_R_rxn11268_c0)
   PPi [cytosol_0] + H plus [cytosol_0] → H plus [extracellular space] + PPi [extracellular space]
   Note: PROTEIN_ASSOCIATION:6B07.fsa_assembly.RAST.CDS.2757

18. TRANS RXNBWI 115572cemaizeexpINOSINE (6B07_Kbase.sbml_R_rxn05316_c0)
   H plus [extracellular space] + Inosine [extracellular space] ⇌ H plus [cytosol_0] + Inosine [cytosol_0]
   Note: PROTEIN_ASSOCIATION:6B07.fsa_assembly.RAST.CDS.40

19. Transport of cytidine extracellular (6B07_Kbase.sbml_R_rxn05198_c0)
   H plus [extracellular space] + Cytidine [extracellular space] ⇌ H plus [cytosol_0] + Cytidine [cytosol_0]
   Note: PROTEIN_ASSOCIATION:6B07.fsa_assembly.RAST.CDS.40

20. Transport of thymidine extracellular (6B07_Kbase.sbml_R_rxn05200_c0)
   H plus [extracellular space] + Thymidine [extracellular space] ⇌ H plus [cytosol_0] + Thymidine [cytosol_0]
   Note: PROTEIN_ASSOCIATION:6B07.fsa_assembly.RAST.CDS.40

21. D gluconate transport via proton symport reversible (6B07_Kbase.sbml_R_rxn05571_c0)
   H plus [extracellular space] + GLCN [extracellular space] ⇌ H plus [cytosol_0] + GLCN [cytosol_0]
   Note: PROTEIN_ASSOCIATION:6B07.fsa_assembly.RAST.CDS.3407

22. TRANS RXN 3ce (6B07_Kbase.sbml_R_rxn05595_c0)
   H plus [extracellular space] + K plus [extracellular space] ⇌ H plus [cytosol_0] + K plus [cytosol_0]
   Note: PROTEIN_ASSOCIATION:(6B07.fsa_assembly.RAST.CDS.156 or 6B07.fsa_assembly.RAST.CDS.157)

23. Transport of deoxyadenosine extracellular (6B07_Kbase.sbml_R_rxn05317_c0)
   H plus [extracellular space] + Deoxyadenosine [extracellular space] ⇌ H plus [cytosol_0] + Deoxyadenosine [cytosol_0]
   Note: PROTEIN_ASSOCIATION:6B07.fsa_assembly.RAST.CDS.40

24. Uridine permease (6B07_Kbase.sbml_R_rxn05199_c0)
   H plus [extracellular space] + Uridine [extracellular space] ⇌ H plus [cytosol_0] + Uridine [cytosol_0]
   Note: PROTEIN_ASSOCIATION:6B07.fsa_assembly.RAST.CDS.40

25. Transport of deoxycytidine extracellular (6B07_Kbase.sbml_R_rxn05205_c0)
   H plus [extracellular space] + Deoxycytidine [extracellular space] ⇌ H plus [cytosol_0] + Deoxycytidine [cytosol_0]
   Note: PROTEIN_ASSOCIATION:6B07.fsa_assembly.RAST.CDS.40

26. D xylose transport in via proton symport (6B07_Kbase.sbml_R_rxn05671_c0)
   H plus [extracellular space] + Xylose [extracellular space] ⇌ H plus [cytosol_0] + Xylose [cytosol_0]
   Note: PROTEIN_ASSOCIATION:(6B07.fsa_assembly.RAST.CDS.1981 or 6B07.fsa_assembly.RAST.CDS.2797 or 6B07.fsa_assembly.RAST.CDS.1655 or 6B07.fsa_assembly.RAST.CDS.1560)

27. TRANS RXNBWI 115637cemaizeexpL ASPARTATE (6B07_Kbase.sbml_R_rxn05217_c0)
   H plus [extracellular space] + L Aspartate [extracellular space] ⇌ H plus [cytosol_0] + L Aspartate [cytosol_0]
   Note: PROTEIN_ASSOCIATION:6B07.fsa_assembly.RAST.CDS.1108

28. TRANS RXNBWI 115637cemaizeexpL ALPHA ALANINE (6B07_Kbase.sbml_R_rxn05496_c0)
   H plus [extracellular space] + L Alanine [extracellular space] ⇌ H plus [cytosol_0] + L Alanine [cytosol_0]
   Note: PROTEIN_ASSOCIATION:6B07.fsa_assembly.RAST.CDS.3625

29. Alanine Sodium symporter (6B07_Kbase.sbml_R_rxn05215_c0)
   L Alanine [extracellular space] + Na plus [extracellular space] ⇌ L Alanine [cytosol_0] + Na plus [cytosol_0]
   Note: PROTEIN_ASSOCIATION:6B07.fsa_assembly.RAST.CDS.3625

30. glycine transport in via sodium symport periplasm (6B07_Kbase.sbml_R_rxn08661_c0)
   Glycine [extracellular space] + Na plus [extracellular space] ⇌ Glycine [cytosol_0] + Na plus [cytosol_0]
   Note: PROTEIN_ASSOCIATION:6B07.fsa_assembly.RAST.CDS.3767

31. TRANS RXNBWI 115637cemaizeexpGLY (6B07_Kbase.sbml_R_rxn05582_c0)
   H plus [extracellular space] + Glycine [extracellular space] ⇌ H plus [cytosol_0] + Glycine [cytosol_0]
   Note: PROTEIN_ASSOCIATION:Unknown

32. deoxyguanosine transport in via proton symport periplasm (6B07_Kbase.sbml_R_rxn08323_c0)
   H plus [extracellular space] + Deoxyguanosine [extracellular space] ⇌ H plus [cytosol_0] + Deoxyguanosine [cytosol_0]
   Note: PROTEIN_ASSOCIATION:6B07.fsa_assembly.RAST.CDS.40

33. TRANS RXN 108Ecp (6B07_Kbase.sbml_R_rxn08343_c0)
   H plus [extracellular space] + Deoxyinosine [extracellular space] ⇌ H plus [cytosol_0] + Deoxyinosine [cytosol_0]
   Note: PROTEIN_ASSOCIATION:6B07.fsa_assembly.RAST.CDS.40

34. D alanine transport via proton symport (6B07_Kbase.sbml_R_rxn05494_c0)
   H plus [extracellular space] + D Alanine [extracellular space] ⇌ H plus [cytosol_0] + D Alanine [cytosol_0]
   Note: PROTEIN_ASSOCIATION:6B07.fsa_assembly.RAST.CDS.3625

35. TRANS RXN 16cp (6B07_Kbase.sbml_R_rxn08578_c0)
   H plus [extracellular space] + D Galactonate [extracellular space] ⇌ H plus [cytosol_0] + D Galactonate [cytosol_0]
   Note: PROTEIN_ASSOCIATION:(6B07.fsa_assembly.RAST.CDS.554 or 6B07.fsa_assembly.RAST.CDS.1984)

36. Inorganic phosphate transporter (6B07_Kbase.sbml_R_rxn05312_c0)
   H plus [cytosol_0] + Phosphate [cytosol_0] → H plus [extracellular space] + Phosphate [extracellular space]
   Note: PROTEIN_ASSOCIATION:6B07.fsa_assembly.RAST.CDS.2757

37. manganese transport in via proton symport (6B07_Kbase.sbml_R_rxn05618_c0)
   H plus [extracellular space] + Mn2 plus [extracellular space] → H plus [cytosol_0] + Mn2 plus [cytosol_0]
   Note: PROTEIN_ASSOCIATION:(6B07.fsa_assembly.RAST.CDS.532 or 6B07.fsa_assembly.RAST.CDS.17)

38. TRANS RXNBWI 115637cemaizeexpGLT (6B07_Kbase.sbml_R_rxn05297_c0)
   H plus [extracellular space] + L Glutamate [extracellular space] ⇌ H plus [cytosol_0] + L Glutamate [cytosol_0]
   Note: PROTEIN_ASSOCIATION:6B07.fsa_assembly.RAST.CDS.1108

39. L fucose transport via proton symport (6B07_Kbase.sbml_R_rxn05691_c0)
   H plus [extracellular space] + L Fucose [extracellular space] ⇌ H plus [cytosol_0] + L Fucose [cytosol_0]
   Note: PROTEIN_ASSOCIATION:(6B07.fsa_assembly.RAST.CDS.1625 or 6B07.fsa_assembly.RAST.CDS.1610)

40. sulfate transport in via proton symport (6B07_Kbase.sbml_R_rxn05651_c0)
   H plus [extracellular space] + Sulfate [extracellular space] ⇌ H plus [cytosol_0] + Sulfate [cytosol_0]
   Note: PROTEIN_ASSOCIATION:(6B07.fsa_assembly.RAST.CDS.3211 or 6B07.fsa_assembly.RAST.CDS.2180)

41. folate transport via proton simport (6B07_Kbase.sbml_R_rxn05255_c0)
   H plus [extracellular space] + Folate [extracellular space] ⇌ H plus [cytosol_0] + Folate [cytosol_0]
   Note: PROTEIN_ASSOCIATION:Unknown

42. L lysine transport out via proton antiport reversible (6B07_Kbase.sbml_R_rxn05305_c0)
   H plus [extracellular space] + L Lysine [cytosol_0] ⇌ H plus [cytosol_0] + L Lysine [extracellular space]
   Note: PROTEIN_ASSOCIATION:Unknown

43. spermidine transport in via proton antiport (6B07_Kbase.sbml_R_rxn05652_c0)
   H plus [extracellular space] + Spermidine [cytosol_0] ⇌ H plus [cytosol_0] + Spermidine [extracellular space]
   Note: PROTEIN_ASSOCIATION:Unknown

44. S adenosylmethionine permease SAM3 (6B07_Kbase.sbml_R_rxn09696_c0)
   H plus [extracellular space] + S Adenosyl L methionine [extracellular space] ⇌ H plus [cytosol_0] + S Adenosyl L methionine [cytosol_0]
   Note: PROTEIN_ASSOCIATION:Unknown

45. Biotin uptake (6B07_Kbase.sbml_R_rxn09693_c0)
   H plus [extracellular space] + BIOT [extracellular space] ⇌ H plus [cytosol_0] + BIOT [cytosol_0]
   Note: PROTEIN_ASSOCIATION:Unknown

46. Heme transport via ABC system (6B07_Kbase.sbml_R_rxn05148_c0)
   ATP [cytosol_0] + H2O [cytosol_0] + Heme [extracellular space] ⇌ H plus [cytosol_0] + ADP [cytosol_0] + Phosphate [cytosol_0] + Heme [cytosol_0]
   Note: PROTEIN_ASSOCIATION:Unknown

47. TRANS RXNBWI 115637cemaizeexpILE (6B07_Kbase.sbml_R_rxn05244_c0)
   H plus [extracellular space] + L Isoleucine [extracellular space] ⇌ H plus [cytosol_0] + L Isoleucine [cytosol_0]
   Note: PROTEIN_ASSOCIATION:Unknown

48. TRANS RXNBWI 115637cemaizeexpMET (6B07_Kbase.sbml_R_rxn09672_c0)
   H plus [extracellular space] + L Methionine [extracellular space] ⇌ H plus [cytosol_0] + L Methionine [cytosol_0]
   Note: PROTEIN_ASSOCIATION:Unknown

49. riboflavin transport in via proton symport (6B07_Kbase.sbml_R_rxn05645_c0)
   H plus [extracellular space] + Riboflavin [extracellular space] ⇌ H plus [cytosol_0] + Riboflavin [cytosol_0]
   Note: PROTEIN_ASSOCIATION:Unknown

50. TRANS RXNBWI 115637cemaizeexpVAL (6B07_Kbase.sbml_R_rxn05669_c0)
   H plus [extracellular space] + L Valine [extracellular space] ⇌ H plus [cytosol_0] + L Valine [cytosol_0]
   Note: PROTEIN_ASSOCIATION:Unknown

51. TRANS RXNBWI 115637cemaizeexpGLN (6B07_Kbase.sbml_R_rxn09678_c0)
   H plus [extracellular space] + L Glutamine [extracellular space] ⇌ H plus [cytosol_0] + L Glutamine [cytosol_0]
   Note: PROTEIN_ASSOCIATION:Unknown

52. TRANS RXNBWI 115637cemaizeexpPRO (6B07_Kbase.sbml_R_rxn05638_c0)
   H plus [extracellular space] + L Proline [extracellular space] ⇌ H plus [cytosol_0] + L Proline [cytosol_0]
   Note: PROTEIN_ASSOCIATION:Unknown

53. TRANS RXNBWI 115637cemaizeexpARG (6B07_Kbase.sbml_R_rxn05303_c0)
   H plus [extracellular space] + L Arginine [extracellular space] ⇌ H plus [cytosol_0] + L Arginine [cytosol_0]
   Note: PROTEIN_ASSOCIATION:Unknown

54. Transport of putrescine extracellular (6B07_Kbase.sbml_R_rxn05687_c0)
   H plus [extracellular space] + Putrescine [extracellular space] ⇌ H plus [cytosol_0] + Putrescine [cytosol_0]
   Note: PROTEIN_ASSOCIATION:Unknown

55. TRANS RXNBWI 115637cemaizeexpCYS (6B07_Kbase.sbml_R_rxn09690_c0)
   H plus [extracellular space] + L Cysteine [extracellular space] ⇌ H plus [cytosol_0] + L Cysteine [cytosol_0]
   Note: PROTEIN_ASSOCIATION:Unknown

56. TRANS RXNBWI 115637cemaizeexpTHR (6B07_Kbase.sbml_R_rxn05300_c0)
   H plus [extracellular space] + L Threonine [extracellular space] ⇌ H plus [cytosol_0] + L Threonine [cytosol_0]
   Note: PROTEIN_ASSOCIATION:Unknown

57. TRANS RXNBWI 115637cemaizeexpSER (6B07_Kbase.sbml_R_rxn05307_c0)
   H plus [extracellular space] + L Serine [extracellular space] ⇌ H plus [cytosol_0] + L Serine [cytosol_0]
   Note: PROTEIN_ASSOCIATION:Unknown

58. Pantothenate reversible transport via proton symport (6B07_Kbase.sbml_R_rxn05308_c0)
   H plus [extracellular space] + PAN [extracellular space] ⇌ H plus [cytosol_0] + PAN [cytosol_0]
   Note: PROTEIN_ASSOCIATION:Unknown

59. TRANS RXNBWI 115637cemaizeexpPHE (6B07_Kbase.sbml_R_rxn05306_c0)
   H plus [extracellular space] + L Phenylalanine [extracellular space] ⇌ H plus [cytosol_0] + L Phenylalanine [cytosol_0]
   Note: PROTEIN_ASSOCIATION:Unknown

60. TRANS RXNBWI 115637cemaizeexpLEU (6B07_Kbase.sbml_R_rxn05243_c0)
   H plus [extracellular space] + L Leucine [extracellular space] ⇌ H plus [cytosol_0] + L Leucine [cytosol_0]
   Note: PROTEIN_ASSOCIATION:Unknown

61. TRANS RXNBWI 115637cemaizeexpASN (6B07_Kbase.sbml_R_rxn05508_c0)
   H plus [extracellular space] + L Asparagine [extracellular space] ⇌ H plus [cytosol_0] + L Asparagine [cytosol_0]
   Note: PROTEIN_ASSOCIATION:Unknown

62. TRANS RXNBWI 115637cemaizeexpHIS (6B07_Kbase.sbml_R_rxn05299_c0)
   H plus [extracellular space] + L Histidine [extracellular space] ⇌ H plus [cytosol_0] + L Histidine [cytosol_0]
   Note: PROTEIN_ASSOCIATION:Unknown

63. TRANS RXNBWI 115637cemaizeexpTYR (6B07_Kbase.sbml_R_rxn05301_c0)
   H plus [extracellular space] + L Tyrosine [extracellular space] ⇌ H plus [cytosol_0] + L Tyrosine [cytosol_0]
   Note: PROTEIN_ASSOCIATION:Unknown

64. TRANS RXNBWI 115637cemaizeexpTRP (6B07_Kbase.sbml_R_rxn05663_c0)
   H plus [extracellular space] + L Tryptophan [extracellular space] ⇌ H plus [cytosol_0] + L Tryptophan [cytosol_0]
   Note: PROTEIN_ASSOCIATION:Unknown

65. Thiamine transporter (6B07_Kbase.sbml_R_rxn09657_c0)
   H plus [extracellular space] + Thiamin [extracellular space] ⇌ H plus [cytosol_0] + Thiamin [cytosol_0]
   Note: PROTEIN_ASSOCIATION:Unknown

66. calcium transport inout via proton antiporter (6B07_Kbase.sbml_R_rxn05514_c0)
   H plus [cytosol_0] + Ca2 plus [extracellular space] → H plus [extracellular space] + Ca2 plus [cytosol_0]
   Note: PROTEIN_ASSOCIATION:Unknown

67. TRANS RXNBWI 115525cemaizeexpK plus (6B07_Kbase.sbml_R_rxn05596_c0)
   H plus [extracellular space] + K plus [cytosol_0] → H plus [cytosol_0] + K plus [extracellular space]
   Note: PROTEIN_ASSOCIATION:6B07.fsa_assembly.RAST.CDS.858

68. ZN2t4 (6B07_Kbase.sbml_R_rxn05315_c0)
   H plus [cytosol_0] + K plus [cytosol_0] + Zn2 plus [extracellular space] → H plus [extracellular space] + K plus [extracellular space] + Zn2 plus [cytosol_0]
   Note: PROTEIN_ASSOCIATION:Unknown

69. Chlorideproton antiport (6B07_Kbase.sbml_R_rxn08233_c0)
   H plus [cytosol_0] + 2 Cl [extracellular space] → H plus [extracellular space] + 2 Cl [cytosol_0]
   Note: PROTEIN_ASSOCIATION:Unknown

70. TRANS RXN 187ce (6B07_Kbase.sbml_R_rxn05206_c0)
   K plus [cytosol_0] → K plus [extracellular space]
   Note: PROTEIN_ASSOCIATION:(6B07.fsa_assembly.RAST.CDS.2348 or 6B07.fsa_assembly.RAST.CDS.2814 or 6B07.fsa_assembly.RAST.CDS.1261 or 6B07.fsa_assembly.RAST.CDS.1891 or 6B07.fsa_assembly.RAST.CDS.1262)

71. TRANS RXNAVI 26568ce (6B07_Kbase.sbml_R_rxn05468_c0)
   O2 [extracellular space] → O2 [cytosol_0]
   Note: PROTEIN_ASSOCIATION:Unknown

72. CO2 transporter via diffusion (6B07_Kbase.sbml_R_rxn05467_c0)
   CO2 [extracellular space] ⇌ CO2 [cytosol_0]
   Note: PROTEIN_ASSOCIATION:Unknown

73. D glucose transport via PEP Pyr PTS (6B07_Kbase.sbml_R_rxn05226_c0)
   Phosphoenolpyruvate [cytosol_0] + D Glucose [extracellular space] → Pyruvate [cytosol_0] + D glucose 6 phosphate [cytosol_0]
   Note: PROTEIN_ASSOCIATION:Unknown

74. Lead Pb plus 2 ABC transporter (6B07_Kbase.sbml_R_rxn10344_c0)
   ATP [cytosol_0] + H2O [cytosol_0] + Pb [cytosol_0] → H plus [cytosol_0] + ADP [cytosol_0] + Phosphate [cytosol_0] + Pb [extracellular space]
   Note: PROTEIN_ASSOCIATION:(6B07.fsa_assembly.RAST.CDS.1511 or 6B07.fsa_assembly.RAST.CDS.2457 or 6B07.fsa_assembly.RAST.CDS.499 or 6B07.fsa_assembly.RAST.CDS.1066 or 6B07.fsa_assembly.RAST.CDS.1498)

75. Cadmium translocating P type ATPase (6B07_Kbase.sbml_R_rxn05516_c0)
   ATP [cytosol_0] + H2O [cytosol_0] + Cd2 plus [cytosol_0] → H plus [cytosol_0] + ADP [cytosol_0] + Phosphate [cytosol_0] + Cd2 plus [extracellular space]
   Note: PROTEIN_ASSOCIATION:(6B07.fsa_assembly.RAST.CDS.499 or 6B07.fsa_assembly.RAST.CDS.2457 or 6B07.fsa_assembly.RAST.CDS.1066 or 6B07.fsa_assembly.RAST.CDS.1511 or 6B07.fsa_assembly.RAST.CDS.1498)

76. ABC 5 RXNcp (6B07_Kbase.sbml_R_rxn08192_c0)
   ATP [cytosol_0] + H2O [cytosol_0] + Cbl [extracellular space] → H plus [cytosol_0] + ADP [cytosol_0] + Phosphate [cytosol_0] + Cbl [cytosol_0]
   Note: PROTEIN_ASSOCIATION:(6B07.fsa_assembly.RAST.CDS.1271 or 6B07.fsa_assembly.RAST.CDS.1273 or 6B07.fsa_assembly.RAST.CDS.1272 or 6B07.fsa_assembly.RAST.CDS.1274)

77. TRANS RXN 173ce (6B07_Kbase.sbml_R_rxn05466_c0)
   NH3 [extracellular space] ⇌ NH3 [cytosol_0]
   Note: PROTEIN_ASSOCIATION:6B07.fsa_assembly.RAST.CDS.1907

78. NMN permease periplasm (6B07_Kbase.sbml_R_rxn08995_c0)
   Nicotinamide ribonucleotide [extracellular space] ⇌ Nicotinamide ribonucleotide [cytosol_0]
   Note: PROTEIN_ASSOCIATION:6B07.fsa_assembly.RAST.CDS.3313

79. iron II transport via diffusion extracellular to periplasm (6B07_Kbase.sbml_R_rxn08475_c0)
   Fe2 plus [cytosol_0] ⇌ Fe2 plus [extracellular space]
   Note: PROTEIN_ASSOCIATION:6B07.fsa_assembly.RAST.CDS.2721

80. ATP phosphohydrolase ferric ion transporting (6B07_Kbase.sbml_R_rxn05195_c0)
   ATP [cytosol_0] + H2O [cytosol_0] + fe3 [extracellular space] → H plus [cytosol_0] + ADP [cytosol_0] + Phosphate [cytosol_0] + fe3 [cytosol_0]
   Note: PROTEIN_ASSOCIATION:Unknown

81. cobalt Co plus 2 transport via diffusion extracellular to periplasm (6B07_Kbase.sbml_R_rxn08241_c0)
   Co2 plus [cytosol_0] ⇌ Co2 plus [extracellular space]
   Note: PROTEIN_ASSOCIATION:6B07.fsa_assembly.RAST.CDS.837

82. Mercury Hg plus 2 ABC transporter periplasm (6B07_Kbase.sbml_R_rxn08715_c0)
   ATP [cytosol_0] + H2O [cytosol_0] + Hg2 plus [cytosol_0] → H plus [cytosol_0] + ADP [cytosol_0] + Phosphate [cytosol_0] + Hg2 plus [extracellular space]
   Note: PROTEIN_ASSOCIATION:(6B07.fsa_assembly.RAST.CDS.1498 or 6B07.fsa_assembly.RAST.CDS.1511 or 6B07.fsa_assembly.RAST.CDS.499 or 6B07.fsa_assembly.RAST.CDS.2457 or 6B07.fsa_assembly.RAST.CDS.1066)

83. Vitamin ABC transport (6B07_Kbase.sbml_R_rxn05187_c0)
   ATP [cytosol_0] + H2O [cytosol_0] + Vitamin B12 [extracellular space] → H plus [cytosol_0] + ADP [cytosol_0] + Phosphate [cytosol_0] + Vitamin B12 [cytosol_0]
   Note: PROTEIN_ASSOCIATION:(6B07.fsa_assembly.RAST.CDS.1273 or 6B07.fsa_assembly.RAST.CDS.1272 or 6B07.fsa_assembly.RAST.CDS.1274)

84. Methanol diffusion (6B07_Kbase.sbml_R_rxn10570_c0)
   Methanol [extracellular space] ⇌ Methanol [cytosol_0]
   Note: PROTEIN_ASSOCIATION:Unknown

85. Adenosylcobalamin transport via ABC system periplasm (6B07_Kbase.sbml_R_rxn08070_c0)
   ATP [cytosol_0] + H2O [cytosol_0] + Calomide [extracellular space] → H plus [cytosol_0] + ADP [cytosol_0] + Phosphate [cytosol_0] + Calomide [cytosol_0]
   Note: PROTEIN_ASSOCIATION:(6B07.fsa_assembly.RAST.CDS.1273 or 6B07.fsa_assembly.RAST.CDS.1272 or 6B07.fsa_assembly.RAST.CDS.1274)

86. Nicotinate transport Plasma membrane (6B07_Kbase.sbml_R_rxn05310_c0)
   Niacin [extracellular space] ⇌ Niacin [cytosol_0]
   Note: PROTEIN_ASSOCIATION:Unknown

87. Pyridoxal transport (6B07_Kbase.sbml_R_rxn12666_c0)
   Pyridoxal [extracellular space] ⇌ Pyridoxal [cytosol_0]
   Note: PROTEIN_ASSOCIATION:Unknown

88. 1 2 diacylglycerol transport via flipping periplasm to cytoplasm n C18 0 (6B07_Kbase.sbml_R_rxn07917_c0)
   1 2 Diacyl sn glycerol dioctadecanoyl [extracellular space] → 1 2 Diacyl sn glycerol dioctadecanoyl [cytosol_0]
   Note: PROTEIN_ASSOCIATION:Unknown

89. TRANS RXNBWI 115401cemaizeexpOH (C1R06_Kbase.sbml_R_rxn05319_c0)
   H2O [extracellular space] ⇌ H2O [cytosol_0]
   Note: PROTEIN_ASSOCIATION:Unknown

90. phosphate transporting ATPase (C1R06_Kbase.sbml_R_rxn05145_c0)
   ATP [cytosol_0] + H2O [cytosol_0] + Phosphate [extracellular space] → H plus [cytosol_0] + ADP [cytosol_0] + 2 Phosphate [cytosol_0]
   Note: PROTEIN_ASSOCIATION:(C1R06.fsa_assembly.RAST.CDS.4146 or C1R06.fsa_assembly.RAST.CDS.4145 or C1R06.fsa_assembly.RAST.CDS.4143 or C1R06.fsa_assembly.RAST.CDS.4055 or C1R06.fsa_assembly.RAST.CDS.4144)

91. hydrogenase ubiquinone 8 2 protons periplasm (C1R06_Kbase.sbml_R_rxn08734_c0)
   2 H plus [cytosol_0] + H2 [cytosol_0] + Ubiquinone 8 [cytosol_0] → 2 H plus [extracellular space] + Ubiquinol 8 [cytosol_0]
   Note: PROTEIN_ASSOCIATION:C1R06.fsa_assembly.RAST.CDS.2539

92. Transport of dicarboxylates extracellular (C1R06_Kbase.sbml_R_rxn05561_c0)
   H plus [extracellular space] + Fumarate [extracellular space] → H plus [cytosol_0] + Fumarate [cytosol_0]
   Note: PROTEIN_ASSOCIATION:(C1R06.fsa_assembly.RAST.CDS.2887 or C1R06.fsa_assembly.RAST.CDS.2447 or C1R06.fsa_assembly.RAST.CDS.2080 or C1R06.fsa_assembly.RAST.CDS.1490 or C1R06.fsa_assembly.RAST.CDS.850 or C1R06.fsa_assembly.RAST.CDS.254 or C1R06.fsa_assembly.RAST.CDS.279 or C1R06.fsa_assembly.RAST.CDS.3227 or C1R06.fsa_assembly.RAST.CDS.3494)

93. F1 ATPase (C1R06_Kbase.sbml_R_rxn08173_c0)
   ADP [cytosol_0] + Phosphate [cytosol_0] + 4 H plus [extracellular space] ⇌ 3 H plus [cytosol_0] + ATP [cytosol_0] + H2O [cytosol_0]
   Note: PROTEIN_ASSOCIATION:((C1R06.fsa_assembly.RAST.CDS.4091 and C1R06.fsa_assembly.RAST.CDS.4099 and C1R06.fsa_assembly.RAST.CDS.4098 and C1R06.fsa_assembly.RAST.CDS.4095 and C1R06.fsa_assembly.RAST.CDS.4096 and C1R06.fsa_assembly.RAST.CDS.4097) or C1R06.fsa_assembly.RAST.CDS.4094 or C1R06.fsa_assembly.RAST.CDS.4093 or C1R06.fsa_assembly.RAST.CDS.4092)

94. TRANS RXNBWI 115525cemaizeexpNA plus (C1R06_Kbase.sbml_R_rxn05209_c0)
   H plus [cytosol_0] + Na plus [extracellular space] ⇌ H plus [extracellular space] + Na plus [cytosol_0]
   Note: PROTEIN_ASSOCIATION:(C1R06.fsa_assembly.RAST.CDS.1319 or C1R06.fsa_assembly.RAST.CDS.2601 or (C1R06.fsa_assembly.RAST.CDS.2527 or C1R06.fsa_assembly.RAST.CDS.2844) or C1R06.fsa_assembly.RAST.CDS.2416 or (C1R06.fsa_assembly.RAST.CDS.3654 or C1R06.fsa_assembly.RAST.CDS.2921))

95. NADP transhydrogenase periplasm (C1R06_Kbase.sbml_R_rxn09295_c0)
   2 H plus [extracellular space] + NADP [cytosol_0] + NADH [cytosol_0] → 2 H plus [cytosol_0] + NADPH [cytosol_0] + NAD [cytosol_0]
   Note: PROTEIN_ASSOCIATION:C1R06.fsa_assembly.RAST.CDS.2865

96. Nitrate reductase Menaquinol 8 periplasm (C1R06_Kbase.sbml_R_rxn09003_c0)
   2 H plus [cytosol_0] + Menaquinol 8 [cytosol_0] + Nitrate [cytosol_0] → 2 H plus [extracellular space] + H2O [cytosol_0] + Nitrite [cytosol_0] + Menaquinone 8 [cytosol_0]
   Note: PROTEIN_ASSOCIATION:((C1R06.fsa_assembly.RAST.CDS.3295 or C1R06.fsa_assembly.RAST.CDS.3294) or C1R06.fsa_assembly.RAST.CDS.3297)

97. Nitrate reductase cytochrome c type 2 protons translocated (C1R06_Kbase.sbml_R_rxn14427_c0)
   3 H plus [extracellular space] + Nitrate [cytosol_0] + Cytochrome C red [cytosol_0] → H2O [cytosol_0] + Nitrite [cytosol_0] + Cytochrome C ox [cytosol_0]
   Note: PROTEIN_ASSOCIATION:(C1R06.fsa_assembly.RAST.CDS.3296 or C1R06.fsa_assembly.RAST.CDS.3297 or (C1R06.fsa_assembly.RAST.CDS.3295 or C1R06.fsa_assembly.RAST.CDS.3294))

98. Transport of succinate extracellular (C1R06_Kbase.sbml_R_rxn05654_c0)
   H plus [extracellular space] + Succinate [extracellular space] ⇌ H plus [cytosol_0] + Succinate [cytosol_0]
   Note: PROTEIN_ASSOCIATION:(C1R06.fsa_assembly.RAST.CDS.3494 or C1R06.fsa_assembly.RAST.CDS.3227 or C1R06.fsa_assembly.RAST.CDS.254 or C1R06.fsa_assembly.RAST.CDS.850 or C1R06.fsa_assembly.RAST.CDS.279 or C1R06.fsa_assembly.RAST.CDS.1490 or C1R06.fsa_assembly.RAST.CDS.2447 or C1R06.fsa_assembly.RAST.CDS.2080 or C1R06.fsa_assembly.RAST.CDS.2887)

99. Nitrate reductase Ubiquinol 8 periplasm (C1R06_Kbase.sbml_R_rxn09001_c0)
   2 H plus [cytosol_0] + Ubiquinol 8 [cytosol_0] + Nitrate [cytosol_0] → 2 H plus [extracellular space] + H2O [cytosol_0] + Ubiquinone 8 [cytosol_0] + Nitrite [cytosol_0]
   Note: PROTEIN_ASSOCIATION:C1R06.fsa_assembly.RAST.CDS.3297

100. TRANS RXNBWI 115572cemaizeexpINOSINE (C1R06_Kbase.sbml_R_rxn05316_c0)
   H plus [extracellular space] + Inosine [extracellular space] ⇌ H plus [cytosol_0] + Inosine [cytosol_0]
   Note: PROTEIN_ASSOCIATION:C1R06.fsa_assembly.RAST.CDS.736

101. L lactate reversible transport via proton symport (C1R06_Kbase.sbml_R_rxn05602_c0)
   H plus [cytosol_0] + L Lactate [cytosol_0] → H plus [extracellular space] + L Lactate [extracellular space]
   Note: PROTEIN_ASSOCIATION:Unknown

102. Transport of cytidine extracellular (C1R06_Kbase.sbml_R_rxn05198_c0)
   H plus [extracellular space] + Cytidine [extracellular space] ⇌ H plus [cytosol_0] + Cytidine [cytosol_0]
   Note: PROTEIN_ASSOCIATION:C1R06.fsa_assembly.RAST.CDS.736

103. phosphate ABC transporter permease protein (C1R06_Kbase.sbml_R_rxn11268_c0)
   PPi [cytosol_0] + H plus [cytosol_0] → H plus [extracellular space] + PPi [extracellular space]
   Note: PROTEIN_ASSOCIATION:(C1R06.fsa_assembly.RAST.CDS.1945 or C1R06.fsa_assembly.RAST.CDS.818)

104. calcium transport inout via proton antiporter (C1R06_Kbase.sbml_R_rxn05514_c0)
   H plus [extracellular space] + Ca2 plus [cytosol_0] ⇌ H plus [cytosol_0] + Ca2 plus [extracellular space]
   Note: PROTEIN_ASSOCIATION:C1R06.fsa_assembly.RAST.CDS.2416

105. Transport of thymidine extracellular (C1R06_Kbase.sbml_R_rxn05200_c0)
   H plus [extracellular space] + Thymidine [extracellular space] ⇌ H plus [cytosol_0] + Thymidine [cytosol_0]
   Note: PROTEIN_ASSOCIATION:C1R06.fsa_assembly.RAST.CDS.736

106. TRANS RXN 3ce (C1R06_Kbase.sbml_R_rxn05595_c0)
   H plus [extracellular space] + K plus [extracellular space] ⇌ H plus [cytosol_0] + K plus [cytosol_0]
   Note: PROTEIN_ASSOCIATION:(C1R06.fsa_assembly.RAST.CDS.2495 or (C1R06.fsa_assembly.RAST.CDS.3048 or C1R06.fsa_assembly.RAST.CDS.2494))

107. Transport of deoxyadenosine extracellular (C1R06_Kbase.sbml_R_rxn05317_c0)
   H plus [extracellular space] + Deoxyadenosine [extracellular space] ⇌ H plus [cytosol_0] + Deoxyadenosine [cytosol_0]
   Note: PROTEIN_ASSOCIATION:C1R06.fsa_assembly.RAST.CDS.736

108. Uridine permease (C1R06_Kbase.sbml_R_rxn05199_c0)
   H plus [extracellular space] + Uridine [extracellular space] ⇌ H plus [cytosol_0] + Uridine [cytosol_0]
   Note: PROTEIN_ASSOCIATION:C1R06.fsa_assembly.RAST.CDS.736

109. TRANS RXNBWI 115637cemaizeexpL ASPARTATE (C1R06_Kbase.sbml_R_rxn05217_c0)
   H plus [extracellular space] + L Aspartate [extracellular space] ⇌ H plus [cytosol_0] + L Aspartate [cytosol_0]
   Note: PROTEIN_ASSOCIATION:C1R06.fsa_assembly.RAST.CDS.1604

110. TRANS RXNBWI 115637cemaizeexpL ALPHA ALANINE (C1R06_Kbase.sbml_R_rxn05496_c0)
   H plus [extracellular space] + L Alanine [extracellular space] ⇌ H plus [cytosol_0] + L Alanine [cytosol_0]
   Note: PROTEIN_ASSOCIATION:C1R06.fsa_assembly.RAST.CDS.348

111. Alanine Sodium symporter (C1R06_Kbase.sbml_R_rxn05215_c0)
   Na plus [extracellular space] + L Alanine [extracellular space] ⇌ Na plus [cytosol_0] + L Alanine [cytosol_0]
   Note: PROTEIN_ASSOCIATION:C1R06.fsa_assembly.RAST.CDS.348

112. Na plus Proline L symporter (C1R06_Kbase.sbml_R_rxn05221_c0)
   L Proline [extracellular space] + Na plus [extracellular space] ⇌ L Proline [cytosol_0] + Na plus [cytosol_0]
   Note: PROTEIN_ASSOCIATION:C1R06.fsa_assembly.RAST.CDS.1827

113. TRANS RXNBWI 115637cemaizeexpPRO (C1R06_Kbase.sbml_R_rxn05638_c0)
   H plus [extracellular space] + L Proline [extracellular space] ⇌ H plus [cytosol_0] + L Proline [cytosol_0]
   Note: PROTEIN_ASSOCIATION:Unknown

114. TRANS RXN 206ce (C1R06_Kbase.sbml_R_rxn05202_c0)
   H plus [extracellular space] + XAN [extracellular space] ⇌ H plus [cytosol_0] + XAN [cytosol_0]
   Note: PROTEIN_ASSOCIATION:C1R06.fsa_assembly.RAST.CDS.3473

115. allantoin transport in via proton symport (C1R06_Kbase.sbml_R_rxn05682_c0)
   H plus [extracellular space] + Allantoin [extracellular space] ⇌ H plus [cytosol_0] + Allantoin [cytosol_0]
   Note: PROTEIN_ASSOCIATION:C1R06.fsa_assembly.RAST.CDS.2121

116. D alanine transport via proton symport (C1R06_Kbase.sbml_R_rxn05494_c0)
   H plus [extracellular space] + D Alanine [extracellular space] ⇌ H plus [cytosol_0] + D Alanine [cytosol_0]
   Note: PROTEIN_ASSOCIATION:C1R06.fsa_assembly.RAST.CDS.348

117. TRANS RXN 199ce (C1R06_Kbase.sbml_R_rxn05527_c0)
   H plus [extracellular space] + Cytosine [extracellular space] ⇌ H plus [cytosol_0] + Cytosine [cytosol_0]
   Note: PROTEIN_ASSOCIATION:(C1R06.fsa_assembly.RAST.CDS.3122 or C1R06.fsa_assembly.RAST.CDS.2121)

118. Thiamine transporter (C1R06_Kbase.sbml_R_rxn09657_c0)
   H plus [extracellular space] + Thiamin [extracellular space] ⇌ H plus [cytosol_0] + Thiamin [cytosol_0]
   Note: PROTEIN_ASSOCIATION:C1R06.fsa_assembly.RAST.CDS.2121

119. acetoacetate transport via proton symport (C1R06_Kbase.sbml_R_rxn05484_c0)
   H plus [extracellular space] + Acetoacetate [extracellular space] ⇌ H plus [cytosol_0] + Acetoacetate [cytosol_0]
   Note: PROTEIN_ASSOCIATION:C1R06.fsa_assembly.RAST.CDS.371

120. Butyrate transport via proton symport reversible (C1R06_Kbase.sbml_R_rxn05683_c0)
   H plus [extracellular space] + Butyrate [extracellular space] ⇌ H plus [cytosol_0] + Butyrate [cytosol_0]
   Note: PROTEIN_ASSOCIATION:C1R06.fsa_assembly.RAST.CDS.371

121. Inorganic phosphate transporter (C1R06_Kbase.sbml_R_rxn05312_c0)
   H plus [cytosol_0] + Phosphate [cytosol_0] → H plus [extracellular space] + Phosphate [extracellular space]
   Note: PROTEIN_ASSOCIATION:(C1R06.fsa_assembly.RAST.CDS.1945 or C1R06.fsa_assembly.RAST.CDS.818)